Path2Models BMID000000140888: Carotenoid biosynthesis
Organism: Cyanothece sp. (strain PCC 7425 / ATCC 29141)
32 reactions and 17 genes.
The model assigns no subsystems; reactions are grouped by the KEGG pathway of their KEGG reaction, so a group may be only a fragment of its pathway. Arrows are two-way because the pipeline did not curate directions.

1. R07554 (MNXR60437_i), EC 1.14.13.-
   (2'S)-Deoxymyxol 2'-(2,4-di-O-methyl-alpha-L-fucoside) <=> myxol-2'-dimethyl-fucoside  (intracellular)
   Genes: Cyan7425_1008
   KEGG R07554

2. R07556 (MNXR17394_i), EC 1.14.13.-
   (2'S)-Deoxymyxol 2'-alpha-L-fucoside <=> myxol-2' fucoside  (intracellular)
   Genes: Cyan7425_1008
   KEGG R07556

3. R07557 (MNXR17395_i)
   (3S,2'S)-4-Ketomyxol 2'-alpha-L-fucoside <=> myxol-2' fucoside  (intracellular)
   Genes: Cyan7425_5230
   KEGG R07557

4. R07571 (MNXR17407_i)
   zeaxanthin <=> adonixanthin  (intracellular)
   Genes: Cyan7425_5230
   KEGG R07571

5. R07573 (MNXR17409_i)
   astaxanthin <=> adonixanthin  (intracellular)
   Genes: Cyan7425_5230
   KEGG R07573

6. R07567 (MNXR17403_i)
   adonirubin <=> 3-hydroxyechinenone  (intracellular)
   Genes: Cyan7425_5230
   KEGG R07567

7. R07565 (MNXR17401_i)
   beta-cryptoxanthin <=> 3-hydroxyechinenone  (intracellular)
   Genes: Cyan7425_5230
   KEGG R07565

8. R07566 (MNXR60440_i)
   adonirubin <=> 3'-hydroxyechinenone  (intracellular)
   Genes: Cyan7425_5230
   KEGG R07566

9. R07564 (MNXR60439_i)
   beta-cryptoxanthin <=> 3'-hydroxyechinenone  (intracellular)
   Genes: Cyan7425_5230
   KEGG R07564

10. echinenone,NADH:oxygen 3'-oxidoreductase (MNXR60438_i), EC 1.14.13.129
   H2O + 3'-hydroxyechinenone + NAD(+) <=> H(+) + NADH(2-) + echinenone + dioxygen  (intracellular)
   Genes: Cyan7425_1008
   KEGG R07561

11. R07563 (MNXR17399_i)
   canthaxanthin <=> echinenone  (intracellular)
   Genes: Cyan7425_5230 or Cyan7425_0416 or Cyan7425_1736
   KEGG R07563

12. R05345 (MNXR16031_i)
   all-trans-beta-carotene <=> echinenone  (intracellular)
   Genes: Cyan7425_5230 or Cyan7425_0416 or Cyan7425_1736
   KEGG R05345

13. beta-carotene,NADH:oxygen 3-oxidoreductase (MNXR9391_i), EC 1.14.13.129
   beta-cryptoxanthin + H2O + NAD(+) <=> H(+) + NADH(2-) + dioxygen + all-trans-beta-carotene  (intracellular)
   Genes: Cyan7425_1008
   KEGG R07558

14. carotenoid beta-end group lyase (decyclizing) (MNXR15454_i), EC 5.5.1.19
   all-trans-beta-carotene <=> gamma-carotene  (intracellular)
   Genes: Cyan7425_1722 or Cyan7425_1974
   KEGG R03824

15. carotenoid beta-end group lyase (decyclizing) (MNXR16029_i), EC 5.5.1.19
   lycopene <=> gamma-carotene  (intracellular)
   Genes: Cyan7425_1722 or Cyan7425_1974
   KEGG R05341

16. beta-cryptoxanthin,NADH:oxygen 3'-oxidoreductase (MNXR9392_i), EC 1.14.13.129
   H2O + zeaxanthin + NAD(+) <=> H(+) + NADH(2-) + beta-cryptoxanthin + dioxygen  (intracellular)
   Genes: Cyan7425_1008
   KEGG R07559

17. alpha-carotene,NADH:oxygen 3-oxidoreductase (MNXR60434_i), EC 1.14.13.129
   H2O + NAD(+) + zeinoxanthin <=> H(+) + NADH(2-) + alpha-carotene + dioxygen  (intracellular)
   Genes: Cyan7425_1008
   KEGG R07530

18. Neurosporene, hydrogen-donor:oxygen oxidoreductase (MNXR59719_i), EC 1.3.5.6, 1.3.99.26, 1.3.99.30, 1.3.99.31
   2 H2O + lycopene + an oxidized electron acceptor <=> AH2 + dioxygen + neurosporene  (intracellular)
   Genes: Cyan7425_3176
   KEGG R04800

19. zeta-Carotene, hydrogen-donor:oxygen oxidoreductase (MNXR59717_i), EC 1.3.5.6, 1.3.99.26, 1.3.99.28, 1.3.99.30, 1.3.99.31
   2 H2O + an oxidized electron acceptor + neurosporene <=> all-trans-zeta-carotene + AH2 + dioxygen  (intracellular)
   Genes: Cyan7425_3176
   KEGG R04798

20. 15-cis-phytoene:acceptor oxidoreductase (MNXR59715_i), EC 1.3.5.5, 1.3.99.-, 1.3.99.28, 1.3.99.29, 1.3.99.30, 1.3.99.31
   all-trans-zeta-carotene + AH2 <=> all-trans-phytofluene + an oxidized electron acceptor  (intracellular)
   Genes: Cyan7425_4188
   KEGG R04787

21. 15-cis-phytoene:plastoquinone oxidoreductase (MNXR59714_i), EC 1.3.5.5
   all-trans-phytofluene + AH2 <=> all-trans-phytoene + an oxidized electron acceptor  (intracellular)
   Genes: Cyan7425_4188
   KEGG R04786

22. prephytoene diphosphate:geranylgeranyl-diphosphate geranylgeranyltransferase (MNXR8603_i), EC 2.5.1.32, 2.5.1.99
   diphosphate(3-) + all-trans-phytoene <=> (1R,2R,3R)-prephytoene diphosphate  (intracellular)
   Genes: Cyan7425_4189 or MetaCyc_GJDE_4034_MONOMER or MetaCyc_GJDE_4669_MONOMER
   KEGG R07270

23. prephytoene diphosphate:geranylgeranyl-diphosphate geranylgeranyltransferase (MNXR15602_i), EC 2.5.1.32
   diphosphate(3-) + 15-cis-phytoene <=> (1R,2R,3R)-prephytoene diphosphate  (intracellular)
   Genes: Cyan7425_4189
   KEGG R04218

24. Geranylgeranyl-diphosphate:geranylgeranyl-diphosphate geranylgeranyltransferase (MNXR57020_i), EC 2.5.1.32, 2.5.1.99
   2 Geranylgeranyl diphosphate <=> diphosphate(3-) + (1R,2R,3R)-prephytoene diphosphate  (intracellular)
   Genes: Cyan7425_4189
   KEGG R02065

25. farnesyl-diphosphate:farnesyl-diphosphate farnesyltransferase (MNXR59177_i), EC 2.5.1.-, 2.5.1.103, 2.5.1.21, 2.5.1.96
   2 Farnesyl diphosphate <=> diphosphate(3-) + presqualene diphosphate  (intracellular)
   Genes: Cyan7425_4822 or MetaCyc_GJDE_4034_MONOMER or MetaCyc_GJDE_4669_MONOMER
   KEGG R00702

26. torulene:oxygen 4',5'-oxidoreductase (bond-cleaving) (MNXR9561_i), EC 1.13.11.59
   dioxygen + torulene <=> 3-methylbut-2-enal + 4'-apo-beta-carotenal  (intracellular)
   Genes: MetaCyc_GJDE_3804_MONOMER or MetaCyc_GJDE_4067_MONOMER
   KEGG R09782

27. 9,9'-dicis-zeta-carotene:quinone oxidoreductase (MNXR61205_i), EC 1.3.5.6
   a quinone + 9,9'-di-cis-zeta-carotene <=> a quinol + 7,9,9'-tri-cis-neurosporene  (intracellular)
   Genes: Cyan7425_3176
   KEGG R09656

28. 7,9,9'-tricis-neurosporene:quinone oxidoreductase (MNXR61206_i), EC 1.3.5.6
   a quinone + 7,9,9'-tri-cis-neurosporene <=> 7,7',9,9'-tetra-cis-lycopene + a quinol  (intracellular)
   Genes: Cyan7425_3176
   KEGG R09658

29. 7,9,7',9'-tetracis-lycopene cis-trans-isomerase (MNXR17353_i), EC 5.2.1.13
   lycopene <=> 7,7',9,9'-tetra-cis-lycopene  (intracellular)
   Genes: Cyan7425_2330 or MetaCyc_GJDE_2154_MONOMER
   KEGG R07512

30. 9,15,9'-tricis-zeta-carotene cis-trans-isomerase (MNXR18962_i), EC 5.2.1.12
   9,9'-di-cis-zeta-carotene <=> 9,9',15-tri-cis-zeta-carotene  (intracellular)
   Genes: MetaCyc_GJDE_2995_MONOMER
   KEGG R09655

31. 15,9'-dicis-phytofluene:plastoquinone oxidoreductase (MNXR36653_i), EC 1.3.5.5
   9,9',15-tri-cis-zeta-carotene + Plastoquinol <=> 15,9'-di-cis-phytofluene + Plastoquinone  (intracellular)
   Genes: Cyan7425_4188
   KEGG R09654

32. 15-cis-phytoene:plastoquinone oxidoreductase (MNXR36652_i), EC 1.3.5.5
   15-cis-phytoene + Plastoquinone <=> 15,9'-di-cis-phytofluene + Plastoquinol  (intracellular)
   Genes: Cyan7425_4188
   KEGG R09653

Genes: Cyan7425_1008, Cyan7425_5230, Cyan7425_0416, Cyan7425_1736, Cyan7425_3176, Cyan7425_4188, Cyan7425_1722, Cyan7425_1974, Cyan7425_4189, MetaCyc_GJDE_4034_MONOMER, MetaCyc_GJDE_4669_MONOMER, Cyan7425_2330, MetaCyc_GJDE_2154_MONOMER, Cyan7425_4822, MetaCyc_GJDE_2995_MONOMER, MetaCyc_GJDE_3804_MONOMER, MetaCyc_GJDE_4067_MONOMER